acaldus (SophiaSantos/DesignOptimizationMicrobialCommunities): Starch and sucrose metabolism
Organism: an organism or community that the file does not name
9 reactions.
The model file names no subsystems; reactions are grouped by the subsystem or pathway that their identifiers have in BiGG, VMH, KEGG or MetaCyc, so a group may be only a fragment of its pathway.

1. UDP-glucose + D-Fructose <=> UDP + Sucrose (R00806__cytop)
   D-Fructose + UDP-glucose <=> UDP + Sucrose  (cytoplasmic)

2. Amylose => Starch + H2O (R02110__cytop)
   Amylose => H2O + Starch  (cytoplasmic)

3. Starch + 2 H2O => 2 D-Glucose (R01790__cytop)
   2 H2O + Starch => 2 D-Glucose  (cytoplasmic)

4. Amylose + n D-Glucose <=> n Maltose (R05196__cytop)
   Amylose + 2 D-Glucose <=> 2 Maltose + H2O  (cytoplasmic)

5. Starch => Dextrin + Maltose (R02112__cytop)
   H2O + 2 Starch => Dextrin + Maltose  (cytoplasmic)

6. 2 H2O + Dextrin => 2 D-Glucose (R01791__cytop)
   Dextrin + 2 H2O => 2 D-Glucose  (cytoplasmic)

7. Starch + Orthophosphate => Amylose + D-Glucose 1-phosphate (R02111__cytop)
   4 Orthophosphate + 2 Starch => 4 D-Glucose 1-phosphate  (cytoplasmic)

8. ATP + D-Glucose 1-phosphate => Diphosphate + ADP-glucose (R00948__cytop)
   D-Glucose 1-phosphate + ATP => Diphosphate + ADP-glucose  (cytoplasmic)

9. 2 ADP-glucose + H2O <=> 2 ADP + Amylose (R02421__cytop)
   2 ADP-glucose + H2O <=> Amylose + 2 ADP  (cytoplasmic)